Pyrimidine metabolism in an organism or community that the file does not name
Subsystem of SRR9222398.asm1 (Gibbons-Lab/2021_microbiome_course_data), a genome-scale metabolic model of an organism or community that the file does not name. It holds 22 reactions and 8 genes.
The model file names no subsystems; reactions are grouped by the subsystem or pathway that their identifiers have in BiGG, VMH, KEGG or MetaCyc, so a group may be only a fragment of its pathway.

reaction | equation | compartment | EC | gene rule | PMID
DATP:uridine 5'-phosphotransferase | DATP + Uridine -> DADP + H+ + UMP | cytosol | 2.7.1.48 | k141_81_2 | -
DCMP deaminase | DCMP + H2O + H+ -> DUMP + Ammonium | cytosol | 3.5.4.12 | k141_147_7 | -
Thymidylate synthase (FAD dependent) | DUMP + H+ + 5,10-Methylenetetrahydrofolate + NADPH -> DTMP + NADP+ + 5,6,7,8-Tetrahydrofolate | cytosol | 2.1.1.148 | k141_151_59 | -
DGTP:uridine 5'-phosphotransferase | DGTP + Uridine -> DGDP + H+ + UMP | cytosol | 2.7.1.48 | k141_81_2 | -
Dihydropyrimidinase | 5,6-dihydrouracil + H2O -> N-Carbamoyl-beta-alanine + H+ | cytosol | 3.5.2.2 | k141_151_176 | -
Beta-ureidopropionase | N-Carbamoyl-beta-alanine + H2O + 2 H+ -> Beta-Alanine + CO2 + Ammonium | cytosol | 3.5.1.6 | - | -
DTTP:uridine 5'-phosphotransferase | DTTP + Uridine -> DTDP + H+ + UMP | cytosol | 2.7.1.48 | k141_81_2 | -
Pyrimidine-nucleoside phosphorylase (cytosine) | Cytosine + Alpha-D-Ribose 1-phosphate <-> Cytidine + Phosphate | cytosol | 2.4.2.2 | k141_150_98 | -
DATP:cytidine 5'-phosphotransferase | Cytidine + DATP -> CMP + DADP + H+ | cytosol | 2.7.1.48 | k141_81_2 | -
DCTP:cytidine 5'-phosphotransferase | Cytidine + DCTP -> CMP + DCDP + H+ | cytosol | 2.7.1.48 | k141_81_2 | -
DGTP:cytidine 5'-phosphotransferase | Cytidine + DGTP -> CMP + DGDP + H+ | cytosol | 2.7.1.48 | k141_81_2 | -
DTTP:cytidine 5'-phosphotransferase | Cytidine + DTTP -> CMP + DTDP + H+ | cytosol | 2.7.1.48 | k141_81_2 | -
DUTP:cytidine 5'-phosphotransferase | Cytidine + DUTP <-> CMP + DUDP + H+ | cytosol | 2.7.1.48 | k141_81_2 | -
ITP:cytidine 5'-phosphotransferase | Cytidine + ITP -> CMP + H+ + IDP | cytosol | 2.7.1.48 | k141_67_44 or k141_81_2 | -
Pyruvate kinase(5) | H+ + IDP + Phosphoenolpyruvate -> ITP + Pyruvate | cytosol | 2.7.1.40 | k141_151_222 | -
Uridine kinase (ITP:Uridine) | ITP + Uridine -> H+ + IDP + UMP | cytosol | 2.7.1.48 | k141_67_44 or k141_81_2 | -
UTP:cytidine 5'-phosphotransferase | Cytidine + UTP -> CMP + H+ + UDP | cytosol | 2.7.1.48 | k141_81_2 | -
RNTR3_2 | CTP + Reduced FMN -> DCTP + FMN C17H19N4O9P + H2O | cytosol | - | k141_140_57 | -
DCTP:uridine 5'-phosphotransferase | DCTP + Uridine -> DCDP + H+ + UMP | cytosol | 2.7.1.48 | k141_81_2 | -
RNTR4_2 | Reduced FMN + UTP -> DUTP + FMN C17H19N4O9P + H2O | cytosol | - | k141_140_57 | -
DUTP:uridine 5'-phosphotransferase | DUTP + Uridine -> DUDP + H+ + UMP | cytosol | 2.7.1.48 | k141_81_2 | -
UTP:uridine 5'-phosphotransferase | Uridine + UTP -> H+ + UDP + UMP | cytosol | 2.7.1.48 | k141_81_2 | -